Arginine and proline metabolism in Lachnospira eligens
Subsystem of 39485.0 (lanl/friendlyNets), a genome-scale metabolic model of Lachnospira eligens. It holds 19 reactions and 16 genes.
The model file names no subsystems; reactions are grouped by the subsystem or pathway that their identifiers have in BiGG, VMH, KEGG or MetaCyc, so a group may be only a fragment of its pathway.

reaction | equation | compartment | EC | gene rule | PMID
rxn01637_c0: N2-Acetyl-L-ornithine:2-oxoglutarate aminotransferase | 2-Oxoglutarate + N-Acetylornithine ⇌ 2-Acetamido-5-oxopentanoate + L-Glutamate | cytosol | 2.6.1.11 | UEA97415.1 | -
rxn00179_c0: ATP:L-glutamate 5-phosphotransferase | L-Glutamate + ATP → L-Glutamyl 5-phosphate + ADP | cytosol | 2.7.2.11 | UEA97062.1 | -
rxn02373_c0: L-glutamate-5-semialdehyde:NADP+ 5-oxidoreductase (phosphorylating) | NADPH + H+ + L-Glutamyl 5-phosphate → L-Glutamate5-semialdehyde + NADP + Phosphate | cytosol | 1.2.1.41 | UEA97058.1 | -
rxn02374_c0: L-glutamate 5-semialdehyde dehydratase (spontaneous) | L-Glutamate5-semialdehyde → H2O + H+ + 1-Pyrroline-5-carboxylate | cytosol | - | - | -
rxn00931_c0: L-Proline:NADP+ 5-oxidoreductase | NADP + L-Proline ⇌ 1-Pyrroline-5-carboxylate + NADPH + 2 H+ | cytosol | 1.5.1.2 | UEA96933.1 | -
rxn00929_c0: L-Proline:NAD+ 5-oxidoreductase | NAD + L-Proline ⇌ NADH + 2 H+ + 1-Pyrroline-5-carboxylate | cytosol | 1.5.1.2 | UEA96933.1 | -
rxn00192_c0: Acetyl-CoA:L-glutamate N-acetyltransferase | Acetyl-CoA + L-Glutamate → N-Acetyl-L-glutamate + CoA + H+ | cytosol | 2.3.1.1 | UEA97417.1 or UEA96882.1 | -
rxn01636_c0: N2-Acetyl-L-ornithine:L-glutamate N-acetyltransferase | N-Acetylornithine + L-Glutamate ⇌ Ornithine + N-Acetyl-L-glutamate | cytosol | 2.3.1.35 | UEA97417.1 | -
rxn01019_c0: Carbamoyl-phosphate:L-ornithine carbamoyltransferase | Ornithine + Carbamoylphosphate → Phosphate + H+ + Citrulline | cytosol | 2.1.3.3 | UEA98290.1 | -
rxn01917_c0: ATP:N-acetyl-L-glutamate 5-phosphotransferase | ATP + N-Acetyl-L-glutamate ⇌ n-acetylglutamyl-phosphate + ADP | cytosol | 2.7.2.8 | UEA97416.1 | -
rxn02465_c0: N-acetyl-L-glutamate-5-semialdehyde:NADP+ 5-oxidoreductase (phosphrylating) | NADPH + H+ + n-acetylglutamyl-phosphate → NADP + Phosphate + 2-Acetamido-5-oxopentanoate | cytosol | 1.2.1.38 | UEA97418.1 | -
rxn00405_c0: L-arginine carboxy-lyase (agmatine-forming) | L-Arginine + H+ → Agmatine + CO2 | cytosol | 4.1.1.19 | UEA98511.1 | -
rxn01029_c0: Agmatine iminohydrolase | H2O + Agmatine → NH3 + N-Carbamoylputrescine | cytosol | 3.5.3.12 | UEA98515.1 | -
rxn00853_c0: N-Carbamoylputrescine amidohydrolase | N-Carbamoylputrescine + H2O + 2 H+ → CO2 + NH3 + Putrescine | cytosol | 3.5.1.53 | UEA98516.1 | -
rxn15947_c0: carboxyspermidine:NADP+ oxidoreductase | NADPH + H+ + Putrescine + L-Aspartate4-semialdehyde ⇌ H2O + NADP + (2S)-2-amino-5-[(3-aminopropyl)amino]pentanoate | cytosol | 1.5.1.-, 1.5.1.43 | UEA98513.1 | -
rxn15949_c0: carboxyspermidine carboxy-lyase (spermidine-forming) | (2S)-2-amino-5-[(3-aminopropyl)amino]pentanoate + H+ → CO2 + Spermidine | cytosol | 4.1.1.-, 4.1.1.96 | UEA98514.1 | -
rxn00394_c0: L-Arginine amidinohydrolase | H2O + L-Arginine → Urea + Ornithine | cytosol | 3.5.3.1 | UEA96292.1 | -
rxn01459_c0: 4-Aminobutyraldehyde:NAD+ oxidoreductase | 4-Aminobutanal + H2O + NADP → GABA + NADPH + 2 H+ | cytosol | 1.2.1.3 | UEA97568.1 | -
rxn01851_c0: 4-aminobutanal:NAD+ 1-oxidoreductase | H2O + NAD + 4-Aminobutanal → NADH + 2 H+ + GABA | cytosol | 1.2.1.-, 1.2.1.19, 1.2.1.3 | UEA97568.1 | -